Lactobacillus casei 32G (Tjmoutinho/Lactobacillus): Pentose and glucuronate interconversions
Organism: Lacticaseibacillus casei 32G
10 reactions and 13 genes.
The model file names no subsystems; reactions are grouped by the subsystem or pathway that their identifiers have in BiGG, VMH, KEGG or MetaCyc, so a group may be only a fragment of its pathway.

1. L-ribulose-5-phosphate 4-epimerase, EC 5.1.3.4
   L-ribulose-5-phosphate ⇌ D-Xylulose5-phosphate  (cytosol)
   Genes: 1051652_._3_._peg_._2937

2. ATP:D-xylulose 5-phosphotransferase, EC 2.7.1.17
   ATP + D-Lyxulose ⇌ ADP + H+ + D-Xylulose5-phosphate  (cytosol)
   Genes: 1051652_._3_._peg_._2968

3. ATP:D-ribulose 5-phosphotransferase, EC 2.7.1.16, 2.7.1.47
   ATP + D-Ribulose ⇌ ADP + H+ + D-Ribulose5-phosphate  (cytosol)
   Genes: 1051652_._3_._peg_._427

4. D-xylose aldose-ketose-isomerase, EC 5.3.1.5
   Xylose ⇌ D-Lyxulose  (cytosol)
   Genes: 1051652_._3_._peg_._1244 or 1051652_._3_._peg_._1300

5. UTP:alpha-D-glucose-1-phosphate uridylyltransferase, EC 2.7.7.9
   UTP + Glucose-1-phosphate ⇌ PPi + UDP-glucose  (cytosol)
   Genes: 1051652_._3_._peg_._1216

6. rxn05122, EC 3.2.1.67
   H2O + Digalacturonate ⇌ 2 D-Galacturonate  (cytosol)
   Genes: 1051652_._3_._peg_._3065

7. L-ribulose-5-phosphate 3-epimerase, EC 5.-.-.-, 5.1.3.1, 5.1.3.22
   L-ribulose-5-phosphate ⇌ L-Xylulose 5-phosphate  (cytosol)
   Genes: 1051652_._3_._peg_._2291 or 1051652_._3_._peg_._737

8. L-Arabitol:NADP+ 1-oxidoreductase, EC 1.1.1.21
   NADP + L-Lyxitol ⇌ NADPH + H+ + L-Arabinose  (cytosol)
   Genes: 1051652_._3_._peg_._246

9. L-Arabinose aldose-ketose-isomerase, EC 5.3.1.4
   L-Arabinose ⇌ L-Ribulose  (cytosol)
   Genes: 1051652_._3_._peg_._401

10. L-xylulose 1-phosphate glycolaldehyde-lyase (glycerone-phosphate-forming), EC 4.1.2.19
   L-Xylulose 1-phosphate ⇌ Glycerone-phosphate + Glycolaldehyde  (cytosol)
   Genes: 1051652_._3_._peg_._195 or 1051652_._3_._peg_._2957

Genes: 1051652_._3_._peg_._2968, 1051652_._3_._peg_._2937, 1051652_._3_._peg_._427, 1051652_._3_._peg_._401, 1051652_._3_._peg_._1244, 1051652_._3_._peg_._1300, 1051652_._3_._peg_._1216, 1051652_._3_._peg_._3065, 1051652_._3_._peg_._2291, 1051652_._3_._peg_._737, 1051652_._3_._peg_._246, 1051652_._3_._peg_._195, 1051652_._3_._peg_._2957